SRR9222242.asm1 (Gibbons-Lab/2021_microbiome_course_data): Inorganic Ion Transport and Metabolism
Organism: an organism or community that the file does not name
32 reactions and 37 genes.
The model file names no subsystems; reactions are grouped by the subsystem or pathway that their identifiers have in BiGG, VMH, KEGG or MetaCyc, so a group may be only a fragment of its pathway.

1. Copper (Cu+2) ABC transporter (periplasm), EC 3.6.3.4
   ATP [cytosol] + Copper [cytosol] + H2O [cytosol] -> ADP [cytosol] + Copper [periplasm] + H+ [cytosol] + Phosphate [cytosol]
   Genes: k141_28_24

2. Iron transport from ferric-dicitrate via ABC system (periplasm)
   ATP [cytosol] + Fe(III)dicitrate [periplasm] + H2O [cytosol] -> ADP [cytosol] + 2 Citrate [cytosol] + Iron (Fe3+) [cytosol] + H+ [cytosol] + Phosphate [cytosol]
   Genes: k141_11_50 or k141_79_71 or (k141_104_5 and k141_104_6) or (k141_104_5 and k141_112_52)

3. Fe-enterobactin transport via ABC system (periplasm), EC 3.6.3.34
   ATP [cytosol] + Fe-enterobactin [periplasm] + H2O [cytosol] -> ADP [cytosol] + Fe-enterobactin [cytosol] + H+ [cytosol] + Phosphate [cytosol]
   Genes: k141_104_6

4. Fe-enterobactin reduction (Fe(III)-unloading)
   2 Fe-enterobactin + Reduced riboflavin -> 2 Enterochelin + 2 Fe2+ + 2 H+ + Riboflavin C17H20N4O6  (cytosol)

5. Iron (Fe+2) transport out via proton antiport (periplasm)
   Fe2+ [cytosol] + H+ [periplasm] -> Fe2+ [periplasm] + H+ [cytosol]

6. Iron (II) transport via ABC system (periplasm)
   ATP [cytosol] + Fe2+ [periplasm] + H2O [cytosol] -> ADP [cytosol] + Fe2+ [cytosol] + H+ [cytosol] + Phosphate [cytosol]
   Genes: k141_12_12 or (k141_113_57 and k141_113_58 and k141_113_59)

7. Iron (II) transport in via proton symport (periplasm)
   Fe2+ [periplasm] + H+ [periplasm] -> Fe2+ [cytosol] + H+ [cytosol]
   Genes: k141_63_16

8. Ferroxidase, EC 1.16.3.1
   4 Fe2+ + 4 H+ + O2 -> 4 Iron (Fe3+) + 2 H2O  (periplasm)

9. Enterochelin transport (secretion periplasm)
   Enterochelin [periplasm] + H+ [periplasm] -> Enterochelin [extracellular space] + H+ [cytosol]

10. Hydrogen sulfide oxidation
   Hydrogen sulfide + 2 O2 -> 2 H+ + Sulfate  (cytosol)
   Genes: none (spontaneous)

11. Potassium transport in via proton symport (periplasm)
   H+ [periplasm] + Potassium [periplasm] -> H+ [cytosol] + Potassium [cytosol]
   Genes: k141_79_132 or (k141_79_131 and k141_79_132)

12. Magnesium (Mg+2) ABC transporter (ubtake, periplasm), EC 3.6.3.2
   ATP [cytosol] + H2O [cytosol] + Magnesium [periplasm] -> ADP [cytosol] + H+ [cytosol] + Magnesium [cytosol] + Phosphate [cytosol]
   Genes: k141_20_6 or k141_55_38

13. Manganese Mn2 transport via ABC system periplasm, EC 3.6.3.35
   ATP [cytosol] + H2O [cytosol] + Manganese [periplasm] -> ADP [cytosol] + H+ [cytosol] + Manganese [cytosol] + Phosphate [cytosol]
   Genes: (k141_113_57 and k141_79_47) or (k141_79_46 and k141_79_47) or (k141_113_57 and k141_113_58 and k141_113_59)

14. Ammonia reversible transport (periplasm)
   Ammonium [periplasm] <-> Ammonium [cytosol]
   Genes: k141_112_8 (can also be spontaneous)

15. O2 transport via diffusion (periplasm)
   O2 [periplasm] <-> O2 [cytosol]
   Genes: none (spontaneous)

16. Phosphate transport via ABC system (uptake, periplasm), EC 3.6.3.27
   ATP [cytosol] + H2O [cytosol] + Phosphate [periplasm] -> ADP [cytosol] + H+ [cytosol] + 2 Phosphate [cytosol]
   Genes: k141_107_189 or k141_107_190 or (k141_107_187 and k141_107_189) or (k141_107_187 and k141_107_190) or (k141_107_187 and k141_107_188 and k141_107_189)

17. Salmochelin S4 Fe III transport via ABC system periplasm
   ATP [cytosol] + H2O [cytosol] + Salmochelin-S4-Fe-III [periplasm] -> ADP [cytosol] + H+ [cytosol] + Phosphate [cytosol] + Salmochelin-S4-Fe-III [cytosol]
   Genes: k141_104_6

18. Salmochelin S4 Fe III reduction Fe III unloading
   Reduced riboflavin + 2 Salmochelin-S4-Fe-III -> 2 Fe2+ + 4 H+ + Riboflavin C17H20N4O6 + 2 Salmochelin-S4  (cytosol)

19. Salmochelin S4 transport secretion periplasm
   H+ [periplasm] + Salmochelin-S4 [periplasm] -> H+ [cytosol] + Salmochelin-S4 [extracellular space]

20. Sulfate transport in via proton symport (periplasm to cytoplasm)
   H+ [periplasm] + Sulfate [periplasm] -> H+ [cytosol] + Sulfate [cytosol]
   Genes: k141_104_34

21. Sulfate transport via ABC system (periplasm), EC 3.6.3.25
   ATP [cytosol] + H2O [cytosol] + Sulfate [periplasm] -> ADP [cytosol] + H+ [cytosol] + Phosphate [cytosol] + Sulfate [cytosol]
   Genes: k141_17_55 or k141_29_21 or k141_97_76 or (k141_107_200 and k141_28_35) or (k141_29_21 and k141_97_76) or (k141_29_22 and k141_97_76)

22. Thiosulfate transport via ABC system (periplasm), EC 3.6.3.25
   ATP [cytosol] + H2O [cytosol] + Thiosulfate [periplasm] -> ADP [cytosol] + H+ [cytosol] + Phosphate [cytosol] + Thiosulfate [cytosol]
   Genes: k141_17_55 or k141_29_21 or k141_97_76 or (k141_107_200 and k141_28_35) or (k141_29_21 and k141_97_76)

23. Cadmium (Cd+2) ABC transporter (periplasm), EC 3.6.3.3, 3.6.3.46
   ATP [cytosol] + Cadmium [cytosol] + H2O [cytosol] -> ADP [cytosol] + Cadmium [periplasm] + H+ [cytosol] + Phosphate [cytosol]
   Genes: k141_28_24

24. Cadmium (+2) transport in via permease (no H+)
   Cadmium [periplasm] -> Cadmium [cytosol]

25. Chloride transport out via proton antiport (2:1) (periplasm)
   2 Chloride [cytosol] + H+ [periplasm] -> 2 Chloride [periplasm] + H+ [cytosol]
   Genes: k141_69_11

26. Chloride ion transport in via diffusion (periplasm)
   Chloride [periplasm] -> Chloride [cytosol]
   Genes: k141_69_11

27. Cobalt (Co+2) ABC transporter (periplasm)
   ATP [cytosol] + Co2+ [cytosol] + H2O [cytosol] -> ADP [cytosol] + Co2+ [periplasm] + H+ [cytosol] + Phosphate [cytosol]
   Genes: k141_28_24 or k141_31_12

28. Cobalt II transport via ABC system periplasm I
   ATP [cytosol] + Co2+ [periplasm] + H2O [cytosol] -> ADP [cytosol] + Co2+ [cytosol] + H+ [cytosol] + Phosphate [cytosol]
   Genes: k141_31_12 or k141_31_13

29. Nickle (Ni+2) ABC transporter (periplasm), EC 3.6.3.24
   ATP [cytosol] + H2O [cytosol] + Nickel [cytosol] -> ADP [cytosol] + H+ [cytosol] + Nickel [periplasm] + Phosphate [cytosol]
   Genes: k141_79_46

30. Nickel transport via ABC system (uptake, periplasm), EC 3.6.3.24
   ATP [cytosol] + H2O [cytosol] + Nickel [periplasm] -> ADP [cytosol] + H+ [cytosol] + Nickel [cytosol] + Phosphate [cytosol]
   Genes: k141_20_6 or k141_31_12 or k141_31_13 or k141_98_163 or (k141_5_8 and k141_79_46)

31. Zinc (Zn+2) ABC transporter, efflux (periplasm), EC 3.6.3.5
   ATP [cytosol] + H2O [cytosol] + Zinc [cytosol] -> ADP [cytosol] + H+ [cytosol] + Phosphate [cytosol] + Zinc [periplasm]
   Genes: k141_28_24

32. Zinc (Zn+2) transport via ABC system (periplasm), EC 3.6.3.5
   ATP [cytosol] + H2O [cytosol] + Zinc [periplasm] -> ADP [cytosol] + H+ [cytosol] + Phosphate [cytosol] + Zinc [cytosol]
   Genes: k141_113_57 or k141_79_47 or (k141_113_57 and k141_79_47) or (k141_11_50 and k141_79_47) or (k141_31_2 and k141_79_47) or (k141_79_46 and k141_79_47) or (k141_79_47 and k141_79_90) or (k141_79_47 and k141_98_169)

Genes: k141_28_24, k141_69_11, k141_31_12, k141_31_13, k141_12_12, k141_113_57, k141_113_58, k141_113_59, k141_63_16, k141_11_50, k141_79_71, k141_104_5, k141_104_6, k141_112_52, k141_79_132, k141_79_131, k141_20_6, k141_55_38, k141_79_47, k141_79_46, k141_112_8, k141_98_163, k141_5_8, k141_107_189, k141_107_190, k141_107_187, k141_107_188, k141_104_34, k141_17_55, k141_29_21, k141_97_76, k141_107_200, k141_28_35, k141_29_22, k141_31_2, k141_79_90, k141_98_169